One subsystem of blankName (saracardoso/Metabolic_Models), a genome-scale metabolic model of Homo sapiens: 53 reactions and 40 genes.

1. MAR04681, EC 4.1.1.28
   H+ + phenylalanine -> CO2 + phenethylamine  (cytosol)
   Genes: DDC
   KEGG R00699; MetaNetX MNXR102650 Closed in the default model.

2. MAR04682, EC 1.4.3.4, 1.4.3.21
   H2O + O2 + phenethylamine -> H+ + H2O2 + NH3 + phenylacetaldehyde  (cytosol)
   Genes: AOC1 or MAOB or AOC3 or AOC2 or MAOA
   KEGG R02613; MetaNetX MNXR102461 Closed in the default model.

3. MAR04683, EC 1.2.1.5, 1.2.1.39
   H2O + NAD+ + phenylacetaldehyde -> 2 H+ + NADH + phenylacetate  (cytosol)
   Genes: ALDH3B1 or ALDH3A1 or ALDH3B2 or ALDH1A3
   Evidence: PMID 15230339
   KEGG R02536; MetaNetX MNXR95743 Closed in the default model.

4. MAR04686, EC 1.2.1.5
   2 H+ + NADPH + phenylacetate -> H2O + NADP+ + phenylacetaldehyde  (cytosol)
   Genes: ALDH3B1 or ALDH3A1 or ALDH3B2 or ALDH1A3
   Evidence: PMID 17379813, 18621017
   KEGG R02537; MetaNetX MNXR95742 Closed in the default model.

5. Formation of Tyraminium
   H+ + NADPH + O2 + phenethylamine -> H2O + NADP+ + tyramine  (cytosol)
   Evidence: PMID 23683503 Closed in the default model.

6. MAR08535, EC 2.8.2.1
   PAPS + tyramine -> H+ + PAP + tyramine-O-sulfate  (cytosol)
   Genes: SULT1A1 or SULT1A2 or SULT1A4 or SULT1A3
   MetaNetX MNXR104984 Closed in the default model.

7. Formation of Dopamine
   H+ + NADPH + O2 + tyramine -> dopamine + H2O + NADP+  (cytosol)
   Evidence: PMID 23683503 Closed in the default model.

8. MAR07689, EC 2.8.2.1
   dopamine + PAPS -> dopamine-3-O-sulfate + H+ + PAP  (cytosol)
   Genes: SULT1A1 or SULT1A2 or SULT1A4 or SULT1A3
   MetaNetX MNXR97755

9. Dopamine 4-O-Sulfotransferase, EC 2.8.2.1
   dopamine + PAPS -> H+ + PAP + Dopamine 4-O-Sulphate  (cytosol)
   Genes: SULT1A1 or SULT1A3
   Evidence: PMID 23683503

10. Dopamine 4-O-Glucuronidation, EC 2.4.1.17
   dopamine + UDP-glucuronate -> H+ + UDP + Dopamine-4-O-Glucuronide  (cytosol)
   Genes: (CHPF and CHSY1) or CSGALNACT1 or CSGALNACT2 or CHSY3
   Evidence: PMID 19116261

11. Dopamine 3-O-Glucuronidation, EC 2.4.1.17
   dopamine + UDP-glucuronate -> H+ + UDP + Dopamine-3-O-Glucuronide  (cytosol)
   Genes: (CHPF and CHSY1) or CSGALNACT1 or CSGALNACT2 or CHSY3
   Evidence: PMID 23683503

12. Tyrosinase: Dopamine Oxidation, EC 1.14.18.1
   2 dopamine + O2 -> 2 dopamine-O-quinone + 2 H2O  (cytosol)
   Genes: TYR
   Evidence: PMID 10563835

13. Dopamine-O-Quinone Cysteine Addition
   cysteine + dopamine-O-quinone -> 5-S-Cysteinyldopamine  (cytosol)
   Evidence: PMID 9952424 Closed in the default model.

14. MAR04702, EC 4.1.1.-
   homogentisate + NADPH + O2 -> CO2 + gentisate aldehyde + H2O + NADP+  (cytosol)
   KEGG R02518; MetaNetX MNXR107561

15. MAR04703, EC 1.2.1.29
   gentisate aldehyde + H2O + NAD+ -> 2,5-dihydroxybenzoate + 2 H+ + NADH  (cytosol)
   Genes: AOX1
   Evidence: PMID 11569919, 16143537
   KEGG R02655; MetaNetX MNXR105348

16. MAR04704, EC 1.2.3.1
   gentisate aldehyde + H2O + O2 -> 2,5-dihydroxybenzoate + H+ + H2O2  (cytosol)
   Genes: AOX1
   Evidence: PMID 11569919, 16143537
   KEGG R02657; MetaNetX MNXR105349 Closed in the default model.

17. MAR07701, EC 1.11.1.-, 1.6.3.1
   H+ + NADPH + O2 -> H2O2 + NADP+  (cytosol)
   Genes: DUOX1 or DUOX2
   Rhea 11261, 11260; KEGG R07172; MetaNetX MNXR100492 Closed in the default model.

18. MAR08094
   noradrenaline + PAPS -> H+ + norepinephrine sulfate + PAP  (cytosol)
   Genes: SULT1A3
   MetaNetX MNXR102016

19. MAR08529, EC 1.4.3.6, 1.4.3.21, 1.4.3.22
   H2O + methylamine + O2 -> formaldehyde + H+ + H2O2 + NH3  (cytosol)
   Genes: AOC1 or AOC3 or AOC2
   KEGG R06154; MetaNetX MNXR101406 Closed in the default model.

20. MAR03935, EC 4.4.1.22
   formaldehyde + GSH <-> hydroxymethylglutathione  (cytosol)
   Genes: HMGCL
   KEGG R06982; MetaNetX MNXR105462, MNXR99239

21. MAR08530, EC 1.1.1.1
   formaldehyde + GSH + NAD+ -> formylglutathione + H+ + NADH  (cytosol)
   Genes: ADHFE1 or ADH6 or ADH1A or ADH7 or ADH1B or ADH5 or ADH4 or ADH1C
   MetaNetX MNXR99238 Closed in the default model.

22. MAR08534, EC 2.8.2.1
   PAPS + triiodothyronine -> 3,5,3-triiodothyronine-4-sulfate + H+ + PAP  (cytosol)
   Genes: SULT1A1 or SULT1A2 or SULT1A4 or SULT1A3
   MetaNetX MNXR104937 Closed in the default model.

23. MAR08537, EC 1.14.16.2
   O2 + tetrahydrobiopterin + tyrosine -> 4alpha-hydroxytetrahydrobiopterin + L-dopa  (cytosol)
   Genes: TH
   KEGG R07212; MetaNetX MNXR104986 Closed in the default model.

24. MAR08542, EC 1.14.18.1
   2 L-dopa + O2 -> 2 H2O + 2 L-dopaquinone  (cytosol)
   Genes: TYR
   Rhea 34288, 34287; KEGG R00045; MetaNetX MNXR104992

25. MAR08541, EC 1.14.18.1
   O2 + 2 tyrosine -> 2 L-dopa  (cytosol)
   Genes: TYR
   KEGG R00031; MetaNetX MNXR104991 Closed in the default model.

26. Methylamine Oxidase, EC 1.4.3.6
   H2O + methylamine + O2 -> formaldehyde + H2O2 + NH4+  (cytosol)
   Genes: AOC1 or AOC3 or AOC2
   Evidence: PMID 11136547, 14715500, 9131641
   Rhea 59421, 59420; MetaNetX MNXR101406 Closed in the default model.

27. Acetylation of Tyrosine, EC 2.3.1.1
   acetyl-CoA + tyrosine -> CoA + H+ + N-Acetyl-Tyrosine  (mitochondria)
   Evidence: PMID 7705801, 2507878, 11005799 Closed in the default model.

28. Alternative Route for Formation of Succinylacetone, from Fumarylacetoacetate
   fumarylacetoacetate + H+ + NADH -> NAD+ + Succinyl-Acetoacetate  (cytosol)
   Evidence: PMID 270706, 8790725, 12052898, 16448836, 7246125, 8776026

29. Alternative Route for Formation of Succinylacetone, from Succinyl-Acetoacetate
   H+ + Succinyl-Acetoacetate -> CO2 + Succinylacetone  (cytosol)
   Evidence: PMID 270706, 8790725, 12052898, 16448836, 7246125, 8776026

30. Alternative Route for Formation of Succinylacetone, from Maleylacetoacetate
   4-maleylacetoacetate + H+ + NADH -> NAD+ + Succinyl-Acetoacetate  (cytosol)
   Evidence: PMID 270706, 8790725, 12052898, 16448836, 7246125, 8776026 Closed in the default model.

31. Formation of Vanilpyruvic Acid from Vanilalanine, EC 2.6.1.2
   3-O-methyldopa + AKG -> glutamate + Vanilpyruvic Acid  (cytosol)
   Genes: GPT2 or GPT Closed in the default model.

32. Formation of Vanil-Lactate
   H+ + NADH + Vanilpyruvic Acid -> NAD+ + Vanil-Lactate  (cytosol) Closed in the default model.

33. Acetylation of 3-Methoxy-Tyrosine
   acetyl-CoA + 3-O-methyldopa -> CoA + H+ + N-Acetylvanilalanine  (mitochondria) Closed in the default model.

34. 3, 4-Dihydroxyphenylethanol:NADP+ Reductase, EC 1.1.1.2
   3,4-dihydroxyphenylacetaldehyde + H+ + NADPH -> NADP+ + 3,4-Dihydroxyphenylethanol  (cytosol)
   Genes: AKR1A1
   Evidence: PMID 10797558

35. Gamma-Glutamyltransferase, EC 2.3.2.2
   H2O + 5-S-glutathionyl-L-dopa -> glutamate + 5-S-Cysteinylglycine Dopa  (extracellular)
   Genes: GGT5
   Evidence: PMID 9195564 Closed in the default model.

36. Cysteinylglycine Dipeptidase
   H2O + 5-S-Cysteinylglycine Dopa -> glycine + 5-S-cysteinyldopa  (extracellular)
   Evidence: PMID 9195564 Closed in the default model.

37. MAR04685, EC 1.2.1.5, 1.2.1.39
   H2O + NAD+ + phenylacetaldehyde -> 2 H+ + NADH + phenylacetate  (mitochondria)
   Genes: ALDH3B1 or ALDH3A1 or ALDH3B2 or ALDH1A3
   Evidence: PMID 15230339
   KEGG R02536; MetaNetX MNXR95743 Closed in the default model.

38. MAR04687, EC 1.2.1.5
   2 H+ + NADPH + phenylacetate -> H2O + NADP+ + phenylacetaldehyde  (mitochondria)
   Genes: ALDH3B1 or ALDH3A1 or ALDH3B2 or ALDH1A3
   Evidence: PMID 17379813, 18621017
   KEGG R02537; MetaNetX MNXR95742 Closed in the default model.

39. MAR06988, EC 1.11.1.8
   2 H+ + H2O2 + 2 iodide -> 2 H2O + iodine  (cytosol)
   Genes: TPO
   KEGG R02810; MetaNetX MNXR104857

40. MAR08543, EC 1.11.1.8
   3-iodo-L-tyrosine + iodine -> 3,5-diiodo-L-tyrosine + H+ + iodide  (cytosol)
   Genes: TPO
   MetaNetX MNXR100792

41. MAR08544, EC 1.11.1.8
   iodine + tyrosine -> 3-iodo-L-tyrosine + H+ + iodide  (cytosol)
   Genes: TPO
   MetaNetX MNXR100795

42. MAR08533, EC 1.14.18.1
   2 2-carboxy-2,3-dihydro-5,6-dihydroxyindole + O2 -> 2 H2O + 2 L-dopachrome  (cytosol)
   Genes: TYR
   MetaNetX MNXR97753 Closed in the default model.

43. MAR09733
   H+ + L-dopachrome -> CO2 + 5,6-dihydroxyindole  (cytosol)
   KEGG R03674; MetaNetX MNXR108330 Closed in the default model.

44. MAR09734, EC 1.14.18.1
   O2 + 2 5,6-dihydroxyindole -> 2 H2O + 2 indole-5,6-quinone  (cytosol)
   Genes: TYR
   Rhea 33516, 33515; KEGG R04884; MetaNetX MNXR109190 Closed in the default model.

45. MAR08540
   5,6-dihydroxyindole-2-carboxylate + O2 + indole-5,6-quinone -> H2O + eumelanin  (cytosol)
   MetaNetX MNXR104987 Closed in the default model.

46. RE3198C
   H+ + L-dopachrome + NADH -> 2-carboxy-2,3-dihydro-5,6-dihydroxyindole + NAD+  (cytosol)
   Evidence: PMID 11744399
   MetaNetX MNXR103828 Closed in the default model.

47. L-Dopachrome Decarboxylation
   H+ + L-dopachrome -> CO2 + dopaminochrome  (cytosol)
   Evidence: PMID 23683503 Closed in the default model.

48. 2, 3-Dihydro-1H-Indole-5, 6-Dione Tautomerization
   2,3-Dihydro-1H-Indole-5,6-Dione <-> dopaminochrome  (cytosol)

49. Tyrosinase: 5, 6-Dihydroxyindole Oxygen Oxidoreductase, EC 1.14.18.1
   2 dopaminochrome + O2 -> 2 H2O + 2 indole-5,6-quinone  (cytosol)
   Genes: TYR
   Evidence: PMID 24548101 Closed in the default model.

50. Leukoaminochrome Autoxidation
   leukoaminochrome + O2 -> H2O2 + 2,3-Dihydro-1H-Indole-5,6-Dione  (cytosol)
   Evidence: PMID 22966478 Closed in the default model.

51. Dt-Diaphorase: NADP Quinone Oxireductase
   H+ + NADPH + 2,3-Dihydro-1H-Indole-5,6-Dione -> leukoaminochrome + NADP+  (cytosol)
   Genes: NQO1
   Evidence: PMID 22966478

52. Dt-Diaphorase: NAD Quinone Oxireductase
   H+ + NADH + 2,3-Dihydro-1H-Indole-5,6-Dione -> leukoaminochrome + NAD+  (cytosol)
   Genes: NQO1
   Evidence: PMID 22966478

53. 2, 3-Dihydro-1H-Indole-5, 6-Dione Glutathione Conjugation, EC 2.5.1.18
   GSH + 2,3-Dihydro-1H-Indole-5,6-Dione -> 4-S-Glutathionyl-5,6-Dihydroxyindoline  (cytosol)
   Genes: GSTM2
   Evidence: PMID 24548101 Closed in the default model.

Subsystem: Tyrosine metabolism